# Cardiolipin Biosynthesis CL(10:0/15:0/16:0/27:0) (PW004807)

Organism: Saccharomyces cerevisiae S288C
Source: YMDB

## Proteins
Probable 1-acyl-sn-glycerol-3-phosphate acyltransferase (SLC1, YDL052C, P33333); Glycerol-3-phosphate O-acyltransferase 1 (GPT1, YBL011W, P32784); Glycerol-3-phosphate O-acyltransferase 2 (GPT2, YKR067W, P36148); Lysophospholipid acyltransferase (ALE1, YOR175C, Q08548); CDP-diacylglycerol--glycerol-3-phosphate 3-phosphatidyltransferase (PGS1, YCL004W, P25578); Phosphatidate cytidylyltransferase (CDS1, YBR029C, P38221); Cardiolipin synthase (CRD1, YDL142C, Q07560); Lipase 5 (TGL5, YOR081C, Q12043); Lipase 4 (TGL4, YKR089C, P36165); Phosphatidylglycerophosphatase GEP4, mitochondrial (GEP4, YHR100C, P38812); Taz1p (N1NWI7); Cld1p (N1P9W4); Mitochondrial distribution and morphology protein 35 (MDM35, YKL053C-A, O60200); Mitochondrial distribution and morphology protein 10 (MDM10, YAL010C, P18409); Maintenance of mitochondrial morphology protein 1 (MMM1, YLL006W, P41800); Mitochondrial distribution and morphology protein 34 (MDM34, YGL219C, P53083); Phosphatidate cytidylyltransferase, mitochondrial (TAM41, YGR046W, P53230); Protein UPS1, mitochondrial (UPS1, YLR193C, Q05776); Lysophosphatidic acid:oleoyl-CoA acyltransferase 1 (LOA1, YPR139C, Q06508); Mitochondrial distribution and morphology protein 12 (MDM12, YOL009C, Q92328)

## Metabolites
Coenzyme A; Glycerol 3-phosphate; Pyrophosphate; LPA(16:0/0:0); Cytidine triphosphate; Palmityl-CoA; Dihydroxyacetone phosphate; Cytidine monophosphate; NADPH; NADP; hexadec-2-enoyl-CoA; palmitoyl-CoA; hydron; water; phosphate; PA(16:0/16:1(9Z)); CL(10:0/15:0/16:0/27:0); 1-MLCL(0:0/16:0/16:0/16:0); 2-MLCL(16:0/16:0/16:0/0:0); CDP-DG(10:0/15:0); CDP-DG(16:0/27:0); PA(10:0/15:0); PGP(16:0/16:0); PG(16:0/16:0); Glycerone phosphate

## Reactions of these enzymes among the pathway's metabolites
1. PA(10:0/15:0) + Hydrogen Ion + Cytidine triphosphate => Pyrophosphate + CDP-DG(10:0/15:0); enzyme: Phosphatidate cytidylyltransferase (CDS1), Phosphatidate cytidylyltransferase, mitochondrial (TAM41)
2. CDP-DG(10:0/15:0) + Glycerol 3-phosphate => PGP(16:0/16:0) + Hydrogen Ion + Cytidine monophosphate; enzyme: CDP-diacylglycerol--glycerol-3-phosphate 3-phosphatidyltransferase (PGS1)
3. PGP(16:0/16:0) + water => phosphate + PG(16:0/16:0); enzyme: Phosphatidylglycerophosphatase GEP4, mitochondrial (GEP4)
4. PG(16:0/16:0) + CDP-DG(16:0/27:0) => Cytidine monophosphate + Hydrogen Ion + CL(10:0/15:0/16:0/27:0); enzyme: Cardiolipin synthase (CRD1)
5. CL(10:0/15:0/16:0/27:0) => 1-MLCL(0:0/16:0/16:0/16:0); enzyme: Cld1p (N1P9W4)
6. 2-MLCL(16:0/16:0/16:0/0:0) => CL(10:0/15:0/16:0/27:0); enzyme: Taz1p (N1NWI7)